Galactose metabolism in an organism or community that the file does not name
Subsystem of Ochrobactrum_A_rhizosphaerae_MAG_02_testmultiplegenomes (TheMEMOLab/SalmonMicrobialGenomeAtlas_SMGA), a genome-scale metabolic model of an organism or community that the file does not name. It holds 6 reactions and 9 genes.

- D-Galactonate -> 2-Dehydro-3-deoxy-D-galactonate + Water in the cytosol. galactonate dehydratase (EC 4.2.1.140, 4.2.1.6), encoded by Ochrobactrum_A_rhizosphaerae_MAG_02__testmultiplegenomes.RAST.CDS.3692.
- 2-Dehydro-3-deoxy-D-galactonate + ATP -> 2-Dehydro-3-deoxy-D-galactonate 6-phosphate + ADP + proton in the cytosol. 2-dehydro-3-deoxygalactonokinase (EC 2.7.1.178, 2.7.1.58), encoded by Ochrobactrum_A_rhizosphaerae_MAG_02__testmultiplegenomes.RAST.CDS.3693.
- 2-Dehydro-3-deoxy-D-galactonate 6-phosphate <-> Glyceraldehyde 3-phosphate + Pyruvate in the cytosol. 2-dehydro-3-deoxy-6-phosphogalactonate aldolase (EC 4.1.2.21, 4.1.2.55), encoded by Ochrobactrum_A_rhizosphaerae_MAG_02__testmultiplegenomes.RAST.CDS.3694.
- D-Galactose + Nicotinamide adenine dinucleotide <-> gamma-D-Galactonolactone + proton + Nicotinamide adenine dinucleotide - reduced in the cytosol. D-Galactose:NAD+ 1-oxidoreductase, encoded by Ochrobactrum_A_rhizosphaerae_MAG_02__testmultiplegenomes.RAST.CDS.3691.
- D-Glucose 1-phosphate + proton + UTP <-> Diphosphate + UDPglucose in the cytosol. UTP-Glucose-1-Phosphate Uridylyltransferase, encoded by Ochrobactrum_A_rhizosphaerae_MAG_02__testmultiplegenomes.RAST.CDS.1875.
- UDPglucose <-> UDP-D-galactose(2-) in the cytosol. UDPglucose 4-Epimerase (EC 5.1.3.2), encoded by Ochrobactrum_A_rhizosphaerae_MAG_02__testmultiplegenomes.RAST.CDS.2091 or Ochrobactrum_A_rhizosphaerae_MAG_02__testmultiplegenomes.RAST.CDS.2929 or Ochrobactrum_A_rhizosphaerae_MAG_02__testmultiplegenomes.RAST.CDS.3383 or Ochrobactrum_A_rhizosphaerae_MAG_02__testmultiplegenomes.RAST.CDS.2255.